1235798.0 (lanl/friendlyNets): Galactose metabolism
Organism: Dorea sp. 5-2
14 reactions and 25 genes.
The model file names no subsystems; reactions are grouped by the subsystem or pathway that their identifiers have in BiGG, VMH, KEGG or MetaCyc, so a group may be only a fragment of its pathway.

1. UDPglucose 4-epimerase, EC 5.1.3.2
   UDP-glucose ⇌ UDP-galactose  (cytosol)
   Genes: EOS81008.1 or EOS80963.1 or EOS82062.1 or EOS80255.1 or EOS78823.1 or EOS80774.1

2. UDP-D-galactopyranose furanomutase, EC 5.4.99.9
   UDP-galactose ⇌ UDP-D-galacto-1,4-furanose  (cytosol)
   Genes: EOS80654.1

3. UDPglucose:alpha-D-galactose-1-phosphate uridylyltransferase, EC 2.7.7.12
   UDP-glucose + D-Galactose 1-phosphate ⇌ UDP-galactose + Glucose-1-phosphate  (cytosol)
   Genes: EOS79405.1

4. Galactitol-1-phosphate:NAD oxidoreductase, EC 1.1.1.-, 1.1.1.251
   NAD + Galactitol 1-phosphate ⇌ NADH + H+ + D-Tagatose 6-phosphate  (cytosol)
   Genes: EOS81423.1 or EOS78117.1

5. ATP:D-tagatose-6-phosphate 1-phosphotransferase, EC 2.7.1.11, 2.7.1.144, 2.7.1.56
   D-Tagatose 6-phosphate + ATP → D-Tagatose 1,6-biphosphate + ADP + H+  (cytosol)
   Genes: EOS78772.1 or EOS81556.1 or EOS72526.1

6. D-tagatose 1,6-bisphosphate D-glyceraldehyde-3-phosphate-lyase (glycerone-phosphate-forming), EC 4.1.2.40
   D-Tagatose 1,6-biphosphate ⇌ Glycerone-phosphate + Glyceraldehyde3-phosphate  (cytosol)
   Genes: EOS78115.1

7. N-Acetyl-D-galactosamine 6-phosphate amidohydrolase, EC 3.5.1.25
   N-Acetyl-D-galactosamine 6-phosphate + H2O ⇌ D-Galactosamine 6-phosphate + Acetate  (cytosol)
   Genes: EOS78699.1

8. a-galactosidase (stachyose), EC 3.2.1.22
   Stachyose + H2O → Galactose + Melitose  (cytosol)
   Genes: EOS79267.1 or EOS81345.1 or EOS78790.1 or EOS81515.1 or EOS79265.1 or EOS78926.1

9. melibiose galactohydrolase, EC 3.2.1.22
   Melibiose + H2O ⇌ D-Glucose + Galactose  (cytosol)
   Genes: EOS79267.1 or EOS81345.1 or EOS78790.1 or EOS81515.1 or EOS79265.1 or EOS78926.1

10. ATP:D-galactose 1-phosphotransferase, EC 2.7.1.6
   ATP + Galactose → ADP + H+ + D-Galactose 1-phosphate  (cytosol)
   Genes: EOS79404.1

11. UTP:alpha-D-galactose-1-phosphate uridylyltransferase, EC 2.7.7.10
   D-Galactose 1-phosphate + UTP → PPi + UDP-galactose  (cytosol)
   Genes: EOS79405.1

12. Raffinose galactohydrolase, EC 3.2.1.22
   Melitose + H2O → Sucrose + Galactose  (cytosol)
   Genes: EOS79267.1 or EOS81345.1 or EOS78790.1 or EOS81515.1 or EOS79265.1 or EOS78926.1

13. sucrose glucohydrolase, EC 3.2.1.10, 3.2.1.20, 3.2.1.48
   Sucrose + H2O → D-Glucose + D-Fructose  (cytosol)
   Genes: EOS81133.1 or EOS79940.1 or EOS73486.1

14. rxn03838, EC 3.2.1.22
   Manninotriose + H2O → Galactose + Melibiose  (cytosol)
   Genes: EOS79267.1 or EOS81345.1 or EOS78790.1 or EOS81515.1 or EOS79265.1 or EOS78926.1

Genes: EOS78772.1, EOS81556.1, EOS72526.1, EOS81008.1, EOS80963.1, EOS82062.1, EOS80255.1, EOS78823.1, EOS80774.1, EOS78115.1, EOS81133.1, EOS79940.1, EOS73486.1, EOS80654.1, EOS79267.1, EOS81345.1, EOS78790.1, EOS81515.1, EOS79265.1, EOS78926.1, EOS81423.1, EOS78117.1, EOS79405.1, EOS78699.1, EOS79404.1